dTDP-D-mycaminose biosynthesis in an organism or community that the file does not name
Subsystem of kegg_model (ArnaudBelcour/kegg2bipartitegraph), a genome-scale metabolic model of an organism or community that the file does not name. It holds 3 reactions and 5 genes.

1. dTDP-4-dehydro-6-deoxy-alpha-D-glucopyranose:dTDP-3-dehydro-6-deoxy-alpha-D-glucopyranose isomerase (R06424)
   dTDP-4-oxo-6-deoxy-D-glucose → dTDP-3-oxo-6-deoxy-D-glucose  (cytosol)
   Genes: K19853 or K24249

2. dTDP-3-amino-3,6-dideoxy-alpha-D-glucopyranose:2-oxoglutarate aminotransferase (R06423)
   dTDP-3-oxo-6-deoxy-D-glucose + L-Glutamate → dTDP-3-amino-3,6-dideoxy-D-glucose + 2-Oxoglutarate  (cytosol)
   Genes: K19854 or K24250

3. S-adenosyl-L-methionine:dTDP-3-amino-3,6-dideoxy-alpha-D-glucopyranose 3-N,N-dimethyltransferase (R06439)
   dTDP-3-amino-3,6-dideoxy-D-glucose + 2 S-Adenosyl-L-methionine → dTDP-D-mycaminose + 2 S-Adenosyl-L-homocysteine + 2 H+  (cytosol)
   Genes: K13307